Path2Models BMID000000141829: Biotin metabolism
Organism: Proteus mirabilis (strain HI4320)
18 reactions and 17 genes.
The model assigns no subsystems; reactions are grouped by the KEGG pathway of their KEGG reaction, so a group may be only a fragment of its pathway. Arrows are two-way because the pipeline did not curate directions.

1. Biotinyl-5'-AMP:apo-[carboxylase] ligase (AMP-forming) (MNXR48741_i), EC 6.3.4.10, 6.3.4.11, 6.3.4.15, 6.3.4.9
   H(+) + AMP + Holo-[carboxylase] ⇌ biotinyl-5'-AMP + Apo-[carboxylase]  (intracellular)
   Genes: birA [PMI3249]

2. biotin:CoA ligase (AMP-forming) (MNXR934_i), EC 6.2.1.11, 6.3.4.10, 6.3.4.11, 6.3.4.15, 6.3.4.9
   H(+) + ATP + biotin ⇌ diphosphate(3-) + biotinyl-5'-AMP  (intracellular)
   Genes: birA [PMI3249]

3. 6-Carboxyhyxanoate:CoA ligase (AMP-forming) (MNXR1141_i), EC 6.2.1.14
   diphosphate(3-) + AMP + pimeloyl-CoA(5-) ⇌ CoA + pimelate(2-) + ATP  (intracellular)
   Genes: MetaCyc_GJIW_619_MONOMER

4. 7,8-Diaminononanoate:carbon-dioxide cyclo-ligase (MNXR1455_i), EC 6.3.3.3
   3 H(+) + dethiobiotin(1-) + ADP + phosphate ⇌ 7,8-diaminononanoate cation + CO(2) + ATP  (intracellular)
   Genes: bioD [PMI0606] or bioD [PMI1291] or MetaCyc_GJIW_621_MONOMER or MetaCyc_GJIW_1299_MONOMER

5. 6-Carboxyhexanoyl-CoA:L-alanine C-carboxyhexanoyltransferase (decarboxylating) (MNXR733_i), EC 2.3.1.47
   H(+) + L-alanine zwitterion + pimeloyl-CoA(5-) ⇌ 8-amino-7-oxononanoic acid zwitterion + CoA + CO(2)  (intracellular)
   Genes: bioF [PMI0604] or MetaCyc_GJIW_619_MONOMER

6. S-Adenosyl-L-methionine:8-amino-7-oxononanoate aminotransferase (MNXR700_i), EC 2.6.1.62
   8-amino-7-oxononanoic acid zwitterion + S-adenosyl-L-methionine ⇌ 7,8-diaminononanoate cation + S-adenosyl-4-methylthio-2-oxobutanoate  (intracellular)
   Genes: bioA [PMI0602] or MetaCyc_GJIW_617_MONOMER

7. RXN-11484.c (MNXR61376_i), EC 2.3.1.47
   8-amino-7-oxononanoic acid zwitterion + CO(2) + holo-[acyl-carrier protein] ⇌ Pimelyl-[acyl-carrier protein] + L-alanine zwitterion  (intracellular)
   Genes: bioF [PMI0604]

8. pimelyl-[acyl-carrier protein] methyl ester hydrolase (MNXR9407_i), EC 3.1.1.85
   Pimelyl-[acyl-carrier protein] + methanol ⇌ Pimelyl-[acyl-carrier protein] methyl ester + H2O  (intracellular)
   Genes: bioH [PMI2924]

9. pimelyl-[acyl-carrier protein]-methyl-ester:NADP+ oxidoreductase (MNXR61374_i), EC 1.3.1.10
   H(+) + NADPH + Enoylpimeloyl-[acp] methyl ester ⇌ Pimelyl-[acyl-carrier protein] methyl ester + NADP(+)  (intracellular)
   Genes: fabI [PMI1383]

10. 3-hydroxyglutaryl-[acp]-methyl-ester:NADP+ oxidoreductase (MNXR61368_i), EC 1.1.1.100
   H(+) + NADPH + 3-Ketoglutaryl-[acp] methyl ester ⇌ NADP(+) + 3-Hydroxyglutaryl-[acp] methyl ester  (intracellular)
   Genes: fabG [PMI0861] or fabG [PMI3202]

11. 3-hydroxyglutaryl-[acp]-methyl-ester hydro-lyase (MNXR61369_i), EC 4.2.1.59
   H2O + Enoylglutaryl-[acp] methyl ester ⇌ 3-Hydroxyglutaryl-[acp] methyl ester  (intracellular)
   Genes: fabZ [PMI2274]

12. glutaryl-[acp]-methyl-ester:NADP+ oxidoreductase (MNXR61370_i), EC 1.3.1.10
   H(+) + NADPH + Enoylglutaryl-[acp] methyl ester ⇌ NADP(+) + Glutaryl-[acp] methyl ester  (intracellular)
   Genes: fabI [PMI1383]

13. glutaryl-[acp]-methyl-ester:malonyl-[acyl-carrier protein] C-acyltransferase (decarboxylating) (MNXR61371_i), EC 2.3.1.179, 2.3.1.41
   CO(2) + holo-[acyl-carrier protein] + 3-Ketopimeloyl-[acp] methyl ester ⇌ carboxyacetyl-[acyl-carrier protein] + Glutaryl-[acp] methyl ester  (intracellular)
   Genes: PMI_RS03710 [PMI0754] or fabB [PMI1795] or fabF [PMI0863]

14. S-adenosyl-L-methionine:malonyl-CoA O-methyltransferase (MNXR61181_i), EC 2.1.1.197
   H(+) + S-adenosyl-L-homocysteine + Malonyl-[acp] methyl ester ⇌ S-adenosyl-L-methionine + carboxyacetyl-[acyl-carrier protein]  (intracellular)
   Genes: bioC [PMI0605]

15. dethiobiotin:sulfur sulfurtransferase (MNXR59220_i), EC 2.8.1.6
   2 H(+) + dethiobiotin(1-) + 2 S-adenosyl-L-methionine + 2 e(-) + a sulfur acceptor ⇌ biotin + 2 5'-deoxyadenosine + 2 L-methionine zwitterion  (intracellular)
   Genes: bioB [PMI0603]

16. malonyl-[acyl-carrier protein]-methyl-ester:malonyl-[acyl-carrier protein] C-acyltransferase (MNXR61367_i), EC 2.3.1.179, 2.3.1.41
   CO(2) + holo-[acyl-carrier protein] + 3-Ketoglutaryl-[acp] methyl ester ⇌ carboxyacetyl-[acyl-carrier protein] + Malonyl-[acp] methyl ester  (intracellular)
   Genes: PMI_RS03710 [PMI0754] or fabB [PMI1795] or fabF [PMI0863]

17. 3-hydroxypimeloyl-[acp]-methyl-ester:NADP+ oxidoreductase (MNXR61372_i), EC 1.1.1.100
   H(+) + NADPH + 3-Ketopimeloyl-[acp] methyl ester ⇌ NADP(+) + 3-Hydroxypimeloyl-[acp] methyl ester  (intracellular)
   Genes: fabG [PMI0861] or fabG [PMI3202]

18. 3-hydroxypimeloyl-[acp]-methyl-ester hydro-lyase (MNXR61373_i), EC 4.2.1.59
   H2O + Enoylpimeloyl-[acp] methyl ester ⇌ 3-Hydroxypimeloyl-[acp] methyl ester  (intracellular)
   Genes: fabZ [PMI2274]